One subsystem of Path2Models BMID000000142219, a genome-scale metabolic model of Bifidobacterium thermophilum RBL67: 26 reactions and 18 genes.
The model assigns no subsystems; reactions are grouped by the KEGG pathway of their KEGG reaction, so a group may be only a fragment of its pathway. Arrows are two-way because the pipeline did not curate directions.

- CoA + acetyl phosphate(2-) ⇌ acetyl-CoA(4-) + phosphate in the intracellular. acetyl-CoA:phosphate acetyltransferase (EC 2.3.1.8), encoded by D805_0896. KEGG R00230.
- H2O + acetyl-CoA(4-) + 3-methyl-2-oxobutanoate ⇌ H(+) + CoA + (2S)-2-isopropylmalate(2-) in the intracellular. acetyl-CoA:3-methyl-2-oxobutanoate C-acetyltransferase (thioester-hydrolysing, carboxymethyl-forming) (EC 2.3.3.13, 4.1.3.12), encoded by D805_1636. KEGG R01213.
- CoA + pyruvate ⇌ acetyl-CoA(4-) + formate in the intracellular. Acetyl-CoA:formate C-acetyltransferase (EC 1.97.1.4, 2.3.1.54), encoded by D805_0768 or D805_1779. KEGG R00212.
- H(+) + NADH(2-) + acetyl-CoA(4-) ⇌ CoA + acetaldehyde + NAD(+) in the intracellular. acetaldehyde:NAD+ oxidoreductase (CoA-acetylating) (EC 1.2.1.10), encoded by D805_1455. KEGG R00228.
- H(+) + NADH(2-) + pyruvate ⇌ (S)-lactate + NAD(+) in the intracellular. (S)-Lactate:NAD+ oxidoreductase (EC 1.1.1.27), encoded by D805_0597. KEGG R00703.
- 2 H(+) + pyruvate + 2 ferrocytochrome c ⇌ (S)-lactate + 2 ferricytochrome c in the intracellular. (S)-Lactate:ferricytochrome-c 2-oxidoreductase (EC 1.1.2.3), encoded by D805_0597. KEGG R00196.
- pyruvate + (S)-malate ⇌ (S)-lactate + oxaloacetate in the intracellular. (S)-Lactate:oxaloacetate oxidoreductase (EC 1.1.99.7), encoded by D805_0597. KEGG R01447.
- H(+) + oxaloacetate + phosphate ⇌ CO(2) + H2O + phosphoenolpyruvate in the intracellular. phosphate:oxaloacetate carboxy-lyase (adding phosphate;phosphoenolpyruvate-forming) (EC 4.1.1.31), encoded by D805_0023. KEGG R00345.
- H(+) + H(+) + pyruvate + Thiamine diphosphate ⇌ CO(2) + 2-Hydroxyethyl-ThPP in the intracellular. pyruvate:thiamin diphosphate acetaldehydetransferase (decarboxylating) (EC 1.2.4.1, 2.2.1.6, 4.1.1.1), encoded by D805_0307 or D805_0308 or D805_1779. KEGG R00014.
- H(+) + [Dihydrolipoyllysine-residue acetyltransferase] S-acetyldihydrolipoyllysine + Thiamine diphosphate ⇌ 2-Hydroxyethyl-ThPP + Enzyme N6-(lipoyl)lysine in the intracellular. R03270 (EC 1.2.4.1), encoded by D805_1779. KEGG R03270.
- H(+) + NADH(2-) + Enzyme N6-(lipoyl)lysine ⇌ dihydrolipoylprotein + NAD(+) in the intracellular. enzyme N6-(dihydrolipoyl)lysine:NAD+ oxidoreductase (EC 1.8.1.4), encoded by D805_1779. KEGG R07618.
- dihydrolipoylprotein + acetyl-CoA(4-) ⇌ CoA + [Dihydrolipoyllysine-residue acetyltransferase] S-acetyldihydrolipoyllysine in the intracellular. acetyl-CoA:enzyme N6-(dihydrolipoyl)lysine S-acetyltransferase (EC 2.3.1.12), encoded by D805_1779. KEGG R02569.
- H(+) + NADH(2-) + pyruvate ⇌ (R)-lactate + NAD(+) in the intracellular. (R)-Lactate:NAD+ oxidoreductase (EC 1.1.1.28), encoded by D805_0524. KEGG R00704.
- H(+) + CO(2) + reduced ferredoxin + acetyl-CoA(4-) ⇌ CoA + oxidized ferredoxin + pyruvate in the intracellular. pyruvate:ferredoxin 2-oxidoreductase (CoA-acetylating) (EC 1.2.7.-, 1.2.7.1), encoded by D805_0768 or D805_1779. KEGG R01196.
- pyruvate + ATP ⇌ H(+) + ADP + phosphoenolpyruvate in the intracellular. ATP:pyruvate 2-O-phosphotransferase (EC 2.7.1.40), encoded by D805_0880. KEGG R00200.
- pyruvate + ribonucleoside triphosphate ⇌ ribonucleoside diphosphate + phosphoenolpyruvate in the intracellular. NTP:pyruvate O2-phosphotransferase (EC 2.7.1.40), encoded by D805_0880. KEGG R02320.
- CO(2) + ADP + phosphoenolpyruvate ⇌ ATP + oxaloacetate in the intracellular. ATP:oxaloacetate carboxy-lyase (transphosphorylating;phosphoenolpyruvate-forming) (EC 4.1.1.49), encoded by D805_0023. KEGG R00341.
- H(+) + oxaloacetate + GTP ⇌ CO(2) + GDP(2-) + phosphoenolpyruvate in the intracellular. GTP:oxaloacetate carboxy-lyase (adding GTP;phosphoenolpyruvate-forming) (EC 4.1.1.32), encoded by D805_0023. KEGG R00431.
- H(+) + CO(2) + phosphoenolpyruvate + IDP ⇌ ITP(3-) + oxaloacetate in the intracellular. ITP:oxaloacetate carboxy-lyase (adding ITP; phosphoenolpyruvate-forming) (EC 4.1.1.32, 4.1.1.49), encoded by D805_0023. KEGG R00726.
- H2O + pyruvate + ATP ⇌ 2 H(+) + AMP + phosphoenolpyruvate + phosphate in the intracellular. ATP:pyruvate,water phosphotransferase (EC 2.7.9.2), encoded by D805_0880. KEGG R00199.
- H(+) + malonyl-CoA(5-) + ADP + phosphate ⇌ acetyl-CoA(4-) + ATP + bicarbonate in the intracellular. Acetyl-CoA:carbon-dioxide ligase (ADP-forming) (EC 6.4.1.2), encoded by D805_1223 or D805_1520. KEGG R00742.
- acetyl phosphate(2-) + ADP ⇌ acetate + ATP in the intracellular. ATP:acetate phosphotransferase (EC 2.7.2.1, 2.7.2.15), encoded by D805_0895. KEGG R00315.
- H2O + acetyl phosphate(2-) ⇌ H(+) + acetate + phosphate in the intracellular. Acetyl phosphate phosphohydrolase (EC 3.6.1.7), encoded by D805_1627. KEGG R00317.
- acetyl phosphate(2-) + phosphate ⇌ diphosphate(3-) + acetate in the intracellular. diphosphate:acetate phosphotransferase (EC 2.7.2.12), encoded by D805_0895. KEGG R00320.
- methylglyoxal + glutathione ⇌ (R)-S-lactoylglutathionate(1-) in the intracellular. (R)-S-Lactoylglutathione methylglyoxal-lyase (isomerizing) (EC 4.4.1.5), encoded by D805_1597. KEGG R02530.
- succinate(2-) + Ubiquinone ⇌ Ubiquinol + fumarate(2-) in the intracellular. Succinate:ubiquinone oxidoreductase (EC 1.3.5.1), encoded by D805_0780 or D805_0781. KEGG R02164.

Subsystem: Pyruvate metabolism